One subsystem of Lactobacillus plantarum strain SRCM102022 (Tjmoutinho/Lactobacillus), a genome-scale metabolic model of Lactiplantibacillus plantarum: 9 reactions and 12 genes.
The model file names no subsystems; reactions are grouped by the subsystem or pathway that their identifiers have in BiGG, VMH, KEGG or MetaCyc, so a group may be only a fragment of its pathway.

reaction | equation | compartment | EC | gene rule | PMID
ATP:(R)-mevalonate 5-phosphotransferase | ATP + Mevalonic acid <=> ADP + H+ + 5-phosphomevalonate | cytosol | 2.7.1.36 | 1590_._481_._peg_._1471 or (1590_._481_._peg_._171 or 1590_._481_._peg_._3106) | -
ATP:(R)-5-phosphomevalonate phosphotransferase | ATP + H+ + 5-phosphomevalonate <=> ADP + 5-diphosphomevalonate | cytosol | 2.7.4.2 | 1590_._481_._peg_._1469 | -
ATP:(R)-5-diphosphomevalonate carboxy-lyase (adding ATP; isopentenyl-diphosphate-forming) | ATP + 5-diphosphomevalonate => ADP + Phosphate + CO2 + Isopentenyldiphosphate | cytosol | 4.1.1.33 | 1590_._481_._peg_._1470 | -
trans,trans-Farnesyl-diphosphate:isopentenyl-diphosphate farnesyltranstransferase | Isopentenyldiphosphate + Farnesyldiphosphate => PPi + H+ + Geranylgeranyl diphosphate | cytosol | 2.5.1.29 | (1590_._481_._peg_._910 or 1590_._481_._peg_._978) or 1590_._481_._peg_._911 | -
Isopentenyl-diphosphate delta3-delta2-isomerase | Isopentenyldiphosphate <=> DMAPP | cytosol | 5.3.3.2 | 1590_._481_._peg_._1468 | -
Dimethylallyl-diphosphate:isopentenyl-diphosphate | Isopentenyldiphosphate + DMAPP => PPi + H+ + Geranyldiphosphate | cytosol | 2.5.1.1 | 1590_._481_._peg_._1348 | -
Geranyl-diphosphate:isopentenyl-diphosphate geranyltrans-transferase | Isopentenyldiphosphate + Geranyldiphosphate => PPi + H+ + Farnesyldiphosphate | cytosol | 2.5.1.10 | 1590_._481_._peg_._1348 or 1590_._481_._peg_._1348 | -
Undecaprenyl diphosphate synthase | 8 Isopentenyldiphosphate + Farnesyldiphosphate <=> 8 PPi + 8 H+ + Bactoprenyl diphosphate | cytosol | 2.5.1.31 | 1590_._481_._peg_._1737 | -
(R)-Mevalonate:NAD+ oxidoreductase (CoA-acetylating) | 2 NAD + CoA + Mevalonic acid <=> 2 NADH + 2 H+ + HMG-CoA | cytosol | 1.1.1.88 | 1590_._481_._peg_._389 | -

Subsystem: Terpenoid backbone biosynthesis